AGORA2 Escherichia coli E101: Exchange/demand reaction
Organism: Escherichia coli E101
579 reactions and 118 genes.

reaction | equation | compartment | EC | gene rule | PMID
Demand for ATP, Cytosolic | ATP + H2O -> ADP + H+ + phosphate | cytosol | - | - | -
DNA replication | -> DNA replication | cytosol | - | ESOG_RS05790 and (ESOG_RS05785 or WP_000059111.1) and unknown gene and ESOG_RS04155 and ESOG_RS17590 and unknown genes and ESOG_RS17520 and (ESOG_RS28085 or ESOG_RS22240 or ESOG_RS00875 or ESOG_RS0125760 or WP_000290795.1 or ESOG_RS27930) and unknown gene and ESOG_RS08460 and unknown gene and ESOG_RS12270 and ESOG_RS19050 and unknown gene and (WP_001362355.1 or ESOG_RS11305) and ESOG_RS0124955 and ESOG_RS13360 and ESOG_RS04805 and (WP_001281251.1 or ESOG_RS12725) and (ESOG_RS05800 or WP_000072067.1) and unknown gene and (WP_000918827.1 or WP_000783698.1 or ESOG_RS17740) | -
Protein biosynthesis | -> Protein biosynthesis | cytosol | - | ESOG_RS14135 and unknown gene and ESOG_RS14145 and ESOG_RS01740 and ESOG_RS02480 and ESOG_RS05190 and ESOG_RS22925 and ESOG_RS18510 and ESOG_RS05780 and ESOG_RS19955 and ESOG_RS21555 and (ESOG_RS22570 or ESOG_RS14900) and ESOG_RS01730 and ESOG_RS01765 and ESOG_RS01815 and ESOG_RS01750 and ESOG_RS18220 and ESOG_RS06725 and (ESOG_RS08455 or ESOG_RS10745) and ESOG_RS21550 and ESOG_RS01800 and unknown gene and ESOG_RS16110 and unknown gene and ESOG_RS02485 and ESOG_RS01745 and ESOG_RS01825 and ESOG_RS21140 and ESOG_RS01795 and ESOG_RS06290 and ESOG_RS17735 and ESOG_RS21565 and ESOG_RS05515 and ESOG_RS15535 and ESOG_RS18515 and ESOG_RS09320 and ESOG_RS01775 and ESOG_RS01725 and (ESOG_RS10740 or ESOG_RS01810) and ESOG_RS05520 and ESOG_RS13340 and ESOG_RS01780 and ESOG_RS01720 and ESOG_RS05195 and ESOG_RS01785 and unknown gene and ESOG_RS21545 and ESOG_RS22935 and ESOG_RS01755 and ESOG_RS20130 and ESOG_RS01835 and ESOG_RS04200 and ESOG_RS23190 and ESOG_RS01480 and ESOG_RS16115 and ESOG_RS22940 and ESOG_RS01710 and ESOG_RS01465 and ESOG_RS01790 and ESOG_RS13435 and ESOG_RS06775 and ESOG_RS01705 and ESOG_RS01715 and ESOG_RS01820 and ESOG_RS07900 and ESOG_RS01760 and ESOG_RS18320 and ESOG_RS12260 and ESOG_RS18325 and ESOG_RS02490 and ESOG_RS19100 and ESOG_RS01770 and ESOG_RS16285 and ESOG_RS21560 and (WP_000004472.1 or ESOG_RS01870) and ESOG_RS01700 and ESOG_RS01735 | -
RNA transcription | -> RNA transcription | cytosol | - | ESOG_RS02500 and (ESOG_RS18240 or WP_001031057.1) and unknown gene and ESOG_RS02495 and unknown gene and ESOG_RS01830 and ESOG_RS01470 and (ESOG_RS17745 or WP_000437371.1) and unknown gene and ESOG_RS17690 and ESOG_RS13175 and (WP_001068339.1 or ESOG_RS08185) and (WP_000239730.1 or ESOG_RS05775) | -
Boundary reactions, cytosol, leaves the system: 4-Hydroxy-benzyl alcohol; 5-deoxyribose; 5-Methylthio-D-ribose; S-Adenosyl-4-methylthio-2-oxobutanoate; glycolaldehyde; Hydroquinone; Sodium; Biotin; 5-Deoxyadenosine; glycine betaine; KDO(2)-lipid IV(A) with laurate; [ThiS protein].
Boundary reactions, cytosol, both ways: 4,5-dihydroxy-2,3-pentanedione; Produced biomass; 5,6-Dimethylbenzimidazole; Sulfur; Thiocarboxy-[ThiS protein].
Boundary reactions, extracellular space, both ways: 1,5-Diaminopentane; 1-hydroxy S-ibuprofen; 1-hydroxy S-ibuprofen-glucuronide; 1-OH-midazolam-glucuronide; 1-OH-midazolam; 2-Dehydro-3-deoxy-D-gluconate; 2-Demethylmenaquinone 8; 2-hydroxy-atorvastatin-acid / ortho-hydroxy-atorvastatin acid; 2-hydroxy-atorvastatin-acyl-glucuronide; 2-hydroxy-atorvastatin-lactone / ortho-hydroxy-atorvastatin lactone; 2-hydroxy-atorvastatin-lactone-glucuronide; 2-hydroxy-S-ibuprofen; 2-hydroxy S-ibuprofen-glucuronide; 2-Oxobutanoate; 2-Hydroxycarbamazepine; 2-Hydroxy Carbamazepine Glucuronide; 2-Hydroxymetronidazole; 2-Hydroxymetronidazole Glucuronide; (3,4-dihydroxyphenyl)acetate; L-dopa; 3-hydroxy S-ibuprofen; 3-hydroxy S-ibuprofen-glucuronide; 3-Hydroxyphenylacetate; 3-methoxy-acetaminophen; 3-Hydroxycarbamazepine; 3-Hydroxy Carbamazepine Glucuronide; 3-Hydroxydesloratadine; 3-Hydroxydesloratadine Glucuronide; 3-Hydroxy N-Desethylamiodarone (3-Hydroxy_MDEA) (M8); 3-Hydroxy N-Desethylamiodarone Glucuronide (3-Hydroxy_MDEA_Glc) (M15); 3-Hydroxymorphinan; 3-Hydroxymorphinan O-Glucuronide; 4-Aminobutanoate; 4-Aminobenzoate; 4-Dehydroxytempol; 4-Dehydroxytempol 1-O-Glucuronide; 4-OH-midazolam-glucuronide; 4-Hydroxydiclofenac; 4-Hydroxydiclofenac Glucuronide; 4-Hydroxybenzyl Ketoprofen; 4-Hydroxybenzyl Ketoprofen Glucuronide; 4-Hydroxy Levamisole (M1); 4-Hydroxy Levamisole Glucuronide; 4-Hydroxymethamphetamine; 4-Hydroxymethamphetamine Glucuronide; 4-Hydroxypropanolol; 4-Hydroxypropranolol Glucuronide; 4-Hydroxytriazolam; 4-Hydroxy Triazolam Glucuronide; 4-Hydroxyvoriconazole; 4-Hydroxyvoriconazole Glucuronide; 4-OH-midazolam; 5-Aminosalicylic Acid (Mesalamine); 5-Fluorouracil; 5-Methyltetrahydrofolate; 5-Hydroxy-Sulfapyridine; 5-Hydroxy-Sulfapyridine-O-Glucuronide; 5-hydroxy-fluvastatin; 5-hydroxy-fluvastatin-glucuronide; 6-beta-OH-gliclazide; 6-beta-OH-gliclazide-glucuronide; 6-hydroxy-fluvastatin; 6-hydroxy-fluvastatin-glucuronide; 7-Aminoclonazepam; 7-beta-OH-gliclazide; 7-beta-OH-gliclazide-glucuronide; 7-Dehydrochenodeoxycholate; 3alpha,12alpha-Dihydroxy-7-oxo-5beta-cholanate; 7-hydroxy-Efavirenz; 7-hydroxy-Efavirenz Glucuronide; 8,14-Dihydroxyefavirenz; 8,14-Dihydroxyefavirenz Glucuronide; 8-hydroxy-Efavirenz; 8-hydroxy-Efavirenz Glucuronide; chenodeoxycholate; L-cysteate(1-); N-Hydroxylated Phenacetin; N-Hydroxylated Phenacetin Glucuronide; R-6-Hydroxywarfarin; R-6-Hydroxywarfarin Glucuronate; R-7-Hydroxywarfarin; R-7-Hydroxy Warfarin Glucuronate; R-8-Hydroxywarfarin; R-8-Hydroxywarfarin Glucuronate; S-4-Hydroxywarfarin; S-4-Hydroxywarfarin Glucuronate; S-6-Hydroxywarfarin; S-6-Hydroxywarfarin Glucuronate; Acetate; N-Acetyl-5-Aminosalicylic Acid; Acetyl 4-Aminobenzoylglycine; Acetyl 4-Aminobenzoylglycine Glucuronide; Acetaldehyde; N-acetyl-D-glucosamine; N-Acetylisoniazid; acetaminophen/ paracetamol; Acetaminophen Glucuronide; Acetaminophen glucuronide; Adenosine; Adenosylcobalamin; 2-Oxoglutarate; D-alanine; L-alanine; L-alanyl-L-aspartate; L-alanyl-L-glutamine; L-alanyl-L-glutamate; L-alanylglycine; L-alanyl-L-histidine; L-alanyl-L-leucine; L-alanyl-L-threonine; Allantoin; 4-Hydroxyalprazolam; 4-Hydroxyalprazolam Glucuronide; Alpha-Hydroxyalprazolam; Alpha-Hydroxyalprazolam Glucuronide; Desmethylalfentanil (AM14); Desmethylalfentanil Glucuronide (AM14 Glucuronide); AM1c (cyclosporine); AM1c-glucuronide (cyclosporine); N-(4-Hydroxyphenyl)Propanamide (AM5); N-(4-Hydroxyphenyl)Propanamide Glucuronide (AM5 Glucuronide); Desmethylnoralfentanil (AM6); Desmethylnoralfentanil Glucuronide (AM6 Glucuronide); Amiodarone; Carboxylamiodarone (M12); Carboxylamiodarone Glucuronide (M19); Amiodarone Glucuronide (M16); 4-Aminobenzoylglycine; 4-Aminobenzoylglycine Glucuronide; Oxidation Product Of M3 M6; Amantadine M6 Glucuronide; 7-Amino Nitrozepam; L-arabinose; Arbutin; L-arginine; L-asparagine; L-aspartate; atorvastatin-acid; atorvastatin-acyl-glucuronide / G2; atorvastatin-ether-glucuronide -G1; atorvastatin-lactone; atorvastatin-lactone-ether-glucuronide / G3; (Bis-(P-Hydroxyphenyl)-Pyridyl-2-Methane; Bis-(P-Hydroxy-Phenyl)-Pyridyl-2-Methane Glucuronide; BILR 355; BILR M10; BILR M12; BILR M14; BILR M15; BILR M16.
Boundary reactions, extracellular space, both ways: BILR M7; Bosentan; Bosentan Glucuronide; Biotin; butanesulfonate; benzoate; Benzoic Acid Glucuronide; Benzamide; calcium(2+); S-carboxy ibuprofen; S-carboxy ibuprofen glucuronide; Cob(I)alamin; Cob(II)alamin; Carbamazepine; Carbamazepine Glucuronide; Cadmium; CD6168; CD6168 Glucuronide; L-cysteinylglycine; Chloramphenicol; Chloramphenicol 3-Glucuronide; Choline; Cholate; Citrate; Chloride; Celecoxib; Carboxycelecoxib; Carboxycelecoxib Glucuronide; Celecoxib Glucuronide; Clopidogrel Carboxylic Acid; Clopidogrel Acyl-Beta-D-Glucuronide; Carbon dioxide; Co2+; L-Carnitine; cerivastatin-M1; cerivastatin-M23; cytosine; crotonobetaine; Cu2+; cerivastatin-M1-glucuronide; cerivastatin-M23-glucuronide; Cyanate; Cytidine; Clonazepam; Deaminated Amiodarone (M5); Deaminated Amiodarone Glucuronide (M14); 2-deoxyadenosine; Diclofenac; Diclofenac Acyl Glucuronide; deoxycholic acid; Deoxycytidine; Di-N-Desethylamiodarone (DDEA); Di-N-Desethylamiodarone Glucuronide Conjugate (DDEA_Glc); Desmethylastemizole; Desmethylastemozole Glucuronide; Gemcitabine; 2,2-Difluorodeoxyuridine; glycochenodeoxycholate; Deoxyguanosine; 5,6-Dihydro-5-fluorouracil; 2,3-dihydroxicinnamic acid; 3-(2,3-Dihydroxyphenyl)propanoate; Digoxin; Digoxin 16-Glucuronide; Deoxyinosine; Deleobuvir; Deleobuvir Glucuronide; Dimethylamine; Dimethyl sulfide; Dimethyl sulfoxide; 5-O-Desmethyl Donepezil; 6-O-Desmethyldonepezil; Donepezil Metabolite M11; Donepezil Metabolite M12; Donepezil Metabolite M13; Donepezil Metabolite M14; Donepezil Metabolite M9; Etravarine Dihydroxylated (M4, M5, M6); Etravarine Dihydroxylated Glucuronide; Dihydroxyvoriconazole; Dihydroxyvoriconazole Glucuronide; Dopamine; 2-deoxy-D-ribose; Deoxyuridine; Dextrorphan; Dextrorphan O-Glucuronide; Efavirenz; Efavirenz Glucuronide; Eltrombopag; Eltrombopag Glucuronide (M2); Eltrombopag M3 (Glucuronide Conjugate); Eltrombopag M4 (Glucuronide Conjugate); Estradiol c; 17beta-estradiol 3-glucosiduronic acid; Estriol c; 16-Glucuronide-estriol; Estrone cytosol; estrone 3-glucosiduronic acid; Ethanolamine; ethanesulfonate; Ethanol; Ezetimibe; Ezetimibe Glucuronide; formaldehyde; 5-Fluorocytosine; Fe2+; Fe3+; Ferrichrome; Folate; Formate; D-Fructose; D-Fructuronate; L-Fucose 1-phosphate; Fumarate; fluvastatin; fluvstatin-glucuronide; des-isopropyl-dihydro-fluvastatin-tetranor; des-isopropyl-dihydro-fluvastatin-tetranor-glucuronide; D-Glucose 6-phosphate; D-Galactose; D-Galactarate; D-Galactonate; galactitol; D-Galacturonate; D-Glucosamine; gamma-butyrobetaine; glycocholate; glucuronide-conjugate of 3-methoxy-acetaminophen; D-glucose; D-gluconate; D-glucarate(2-); D-glucuronate; L-glutamine; Galantamine; Galantamine Glucuronide; L-glutamate; Glycine; Glycyl-L-asparagine; Glycyl-L-aspartate; glycine betaine; Glycerol; Glycerol 3-phosphate; glycolate; Gly-Cys; Glycyl-L-glutamine; Glycyl-L-glutamate; Glycylleucine; Glycyl-L-methionine; Glycylphenylalanine; Glycylproline.
Boundary reactions, extracellular space, both ways: Glycyl-L-tyrosine; Gemfibrozil; Gemfibrozil 1-O-Beta-Glucuronide; Gemfibrozil M1 (4-Ring Hydroxylated Metabolite); Gemfibrozil M2 (Benzyl Alcohol Metabolite); Gemfibrozil M3 (Benzoic Acid Metabolite); M3 Glucuronide; M2 Glucuronide; M1 Glucuronide; Guanosine; glucuronide-thiomethyl-acetaminophen conjugate; proton; Hydrogen; Water; Hexadecanoate (n-C16:0); hexanesulfonate; Hg2+; L-histidine; Hesperetin; Hesperetin 3,7-Diglucuronide; Hesperetin 3-O-Glucuronide (Aglycone Of Hesperidin); Hesperetin 3-O-Sulfate; Hesperetin 3-O-Glucuronide 7-Sulfate; Hesperetin 7-O-Glucuronide (Aglycone Of Hesperidin); Hesperetin 7-O-Sulfate; Hesperetin 7-O-Glucuronide 3-Sulfate; Hypoxanthine; ibuprofen-S; ibuprofen acyl glucuronide; L-Idonate; L-isoleucine; Indomethacin; Indomethacin Glucuronide; indole-3-acetate; Indole; Inosine; Indinavir; Indanyl Glucuronide M1; Isethionic acid; Isoniazid; Isosorbide 5-Mononitrate; Isosorbide 5-Mononitrate 2-Beta-D-Glucuronide; potassium; Ketoprofen (2-(3-Benzoylphenyl)Propionic Acid); Ketoprofen Glucuronide; D-lactate; L-lactate; Lactulose; Lactose; L-leucine; Losartan-E3174/ losartan-M6; Losartan; Losartan-N1-glucuronide; Losartan-M4 (glucuronide derivative); Losartan-N2-glucuronide / Losartan-M7; L-lysine; L-malate; Maltose; Maltohexaose; maltotriose; D-Mannose; D-Mannose 6-phosphate; mannotriose (beta-1,4); Midazolam; Midazolam Glucuronide; Midazolam-Glucuronide; Melibiose; methanol; D-Methionine; L-methionine; L-methionyl-L-alanine; L-methionine-R-sulfoxide; L-Methionine Sulfoxide; magnesium; Misonidazole; Misonidazole Glucuronide; Mn2+; D-Mannitol; 3-(n-Morpholino)Propanesulfonic Acid; Menaquinone 7; Menaquinone 8; Morphine; Morphine 3-Glucuronide; Morphine 6-Glucuronide; methanesulfonate; Metronidazole; Metronidazole Beta-D-Glucuronide; Sodium; Nicotinate; Nicotinamide; Nitrosochloramphenicol; Ammonium; NMN; Nitrite; Nitrate; Nisoldipine (M5); Nisoldipine (M5) Glucuronide; Norverapamil; Norverapamil Glucuronide; Nitrazepam, Benzalin, Neozepam; O2; octadecanoate (n-C18:0); O-Desmethylepigalantamine; O-Desmethylepigalantamine Glucuronide; O-Desmethylgalantamine; O-Desmethylgalantamine Glucuronide; Etravarine Monohydroxylated (M1, M2, M3); Etravarine Monohydroxylated Glucuronide (M7); P-Hydroxyphenobarbital; Phenobarbital O-Glucuronide; Ornithine; oxalate(2-); phenylacetate; Lead; p-Cresol; L-phenylalanine; Protoheme; p-hydroxyphenylpropionic acid; 3-(3-Hydroxyphenyl)Propionate Glucuronide; Phenacetin Glucuronide; hydrogenphosphate; Pimelate; (R)-Pantothenate; Propionate; Diphosphate; Phenylpropanoate; L-proline; Probenecid; Probenecid Acyl Beta-D-Glucuronide; Prontosil; Prontosil Glucuronide; Propranolol; Propranolol Glucuronide; Paroxetine Mi; Paroxetine Mii; Paroxetine Mii Glucuronide; Paroxetine Mi Glucuronide; Putrescine; pitavastatin; pitavastatin-glucuronide; pravastatin; pravastatin glucuronide; Pyridoxamine; Pyridoxal; Pyridoxine; R406; Lactam N-Glucuronide Of R406; R529; Glucuronide R529; R788 (Fostamatinib).
Boundary reactions, extracellular space, both ways: Regorafenib; regorafenib-N-ß-glucuronide; Repaglinide; Repaglinide Acyl-Beta-D-Glucuronide; D-ribose; Riboflavin; L-Rhamnose; SKF 104557 (N-Despropyl Ropinirole); SKF 104557 Carbamyl Glucuronide; SKF 96990; SKF 96990 Glucuronide; Hydroxy Ropinirole; SKF 89124 Glucuronide; rosuvastatin; rosuvastatin-glucuronide; Salicin; Sb-611855 (Intermediate Of M3); Sb_Y (Intermediate Of M4); D-glucitol; SCH 488128; SCH 57871; SCH 57871 Glucuronide; selenate; selenite; D-serine; L-serine; Nw 1689 (N-Dealkylated Safinamide); Nw 1689 Acyl Glucuronide; Sulfathiazole; Sulfathiazole Glucuronide; Siroheme; simvastatin-acyl-glucuronide; 2-Sulfamoylacetylphenol; 2-Sulfamoylacetylphenol Glucuronide; simvastatin dihydroxy acid form; SN-38; SN38 glucuronide; sulfate; Spermidine; Sulfinpyrazone; Sulfinpyrazone Glucuronide; Sulfinpyrazone Sulfone; Sulfinpyrazone Sulfone Glucuronide; Sitagliptin; Sitagliptin M3 (Ether Glucuronide Conjugate Of A Hydroxylated Derivative); Sitagliptin M4 (N-Carbomyl Glucuronide Conjugate); Stachyose; Succinate; Sucrose; sulfoacetate; D-Tagaturonate; N-(2-Methyl-3-Chlorophenyl)-Anthranilic Acid; Taurine; taurocholate; taurochenodeoxycholate; Taurodeoxycholic acid; Troglitazone; Troglitazone Glucuronide; 5,6,7,8-Tetrahydrofolate; Thiamin; L-threonine; thiomethyl-sulphoxide-conjugate-acetaminophen; Thymidine; Tolfenamic Acid; Tolfenamic Acid 1A; Tolfenamic Acid 1B; Tolfenamic Acid 1X; Tolfenamic Acid 2; Tolfenamic Acid 2A; Tolfenamic Acid 3; Tolfenamic Acid 4; N-(2-Hydroxymethyl-3-Chlorophenyl)-Anthranilic Acid; N-(2-Hydroxymethyl-3-Chloro-4-Hydroxyphenyl)-Anthranilic Acid; N-(2-Formyl-3-Chlorophenyl) Anthranilic Acid; N-(2-Methyl-3- Chloro-4-Hydroxyphenyl)-Anthranilic Acid; Tolfenamic Acid M4A; N-(2-Methyl-3-Chloro-5-Hydroxyphenyl)-Anthranilic Acid; Tolfenamic Acid M5A; Tolfenamic Acid M5B; N-(2-Carboxy-3-Chlorophenyl)-Anthranilic Acid; N-(2-Methyl-3-Chloro-4-Metoxyphenyl)-Anthranilic Acid; Telmisartan; Telmisartan Glucuronide; trimethylamine; thiomethyl-conjugate-acetaminophen; Trimethylamine N-oxide; Tolcapone; Tolcapone N-Acetyl Amino Metabolite; Tolcapone N-Acetyl Amino Glucuronide; Tolcapone Amine Derivative; Tolcapone Amine Glucuronide; Tolcapone 3-Beta-D-Glucuronide; Tempol 1-O-Glucuronide And 4-O-Glucoside; Tempol 4-O-Glucoside; Tempol 4-O-Glucuronide; Tempol Hydroxylamine; Trehalose; L-tryptophan; thiomethyl-sulphoxide-acetaminophen-glucuronide; thiosulfate(2-); tetradecanoate (n-C14:0); L-tyrosine; uracil; Uridine; L-valine; Xanthine; aldehydo-D-xylose; Zinc.